Path2Models BMID000000141066: Caprolactam degradation
Organism: Rickettsia felis (strain ATCC VR-1525 / URRWXCal2)
2 reactions and 1 gene.
The model assigns no subsystems; reactions are grouped by the KEGG pathway of their KEGG reaction, so a group may be only a fragment of its pathway. Arrows are two-way because the pipeline did not curate directions.

1. (S)-3-hydroxyacyl-CoA:NAD+ oxidoreductase, EC 1.1.1.157, 1.1.1.35
   H(+) + NADH(2-) + 3-oxoadipyl-CoA(5-) <=> 3-hydroxyadipyl-CoA + NAD(+)  (intracellular)
   Genes: RF_0890

2. (3S)-3-hydroxyacyl-CoA hydro-lyase, EC 4.2.1.17
   H2O + 2,3-didehydroadipoyl-CoA <=> 3-hydroxyadipyl-CoA  (intracellular)
   Genes: RF_0890